Organism: Cloacibacillus evryensis DSM 19522
Category: Metabolite Pathway / Metabolic
Propagated by homology from SMP0652505

Description
The metabolism of 1-Acyl-sn-glycero-3-phosphoethanolamine compounds represents a tightly coordinated sequence of biosynthetic and degradative processes that connect lipid metabolism with central carbon pathways such as glycolysis. The pathway typically begins with the formation of glycerol 3-phosphate, generated through the NADPH-dependent reduction of dihydroxyacetone phosphate (DHAP) by glycerol-3-phosphate dehydrogenase, linking the lipid pathway to glycolytic intermediates. This glycerol 3-phosphate then serves as a foundational scaffold for phospholipid biosynthesis. In the first acylation step, glycerol-3-phosphate acyltransferase transfers an acyl group from a corresponding acyl-CoA (such as lauroyl-, myristoyl-, or palmitoyl-CoA) to the sn-1 position, producing a lysophosphatidic acid (LysoPA) species. A second acyl chain, typically unsaturated, is added at the sn-2 position by 1-acylglycerol-3-phosphate O-acyltransferase, forming a fully acylated phosphatidic acid (PA). This PA is then activated by CDP-diglyceride synthetase using cytidine triphosphate (CTP) to yield CDP-diacylglycerol (CDP-DG), a key intermediate in the biosynthesis of phospholipids. Through the action of phosphatidylserine synthase, L-serine is incorporated to form phosphatidylserine (PS), which is subsequently decarboxylated by phosphatidylserine decarboxylase to produce phosphatidylethanolamine (PE). This PE can then undergo N-acylation of its ethanolamine headgroup, catalyzed by phospholipase A1, which transfers an additional acyl group (often saturated) from an acyl-CoA to form 1-Acyl-sn-glycero-3-phosphoethanolamine (N-acyl-PE). At this point, the N-acyl-PE molecule may function as a membrane-associated signaling or structural lipid. However, it can also be routed back into central metabolism. Glycerophosphoryl diester phosphodiesterase hydrolyzes the compound to yield 1-acyl-sn-glycerol 3-phosphate, ethanolamine, and a proton. The liberated ethanolamine is further catabolized by ethanolamine ammonia-lyase, which converts it into acetaldehyde and ammonia. Acetaldehyde is then oxidized by acetaldehyde dehydrogenase in the presence of NAD⁺ and Coenzyme A to form acetyl-CoA, a core metabolic intermediate that feeds directly into the TCA cycle or glycolysis via the acetyl-CoA.

Pathway: 1-Acyl-sn-glycero-3-phosphoethanolamine (N-C12:0) metabolism (SMP0679336)